Path2Models BMID000000141693: Polyketide sugar unit biosynthesis
Organism: Bifidobacterium longum subsp. infantis (strain ATCC 15697 / DSM 20088 / JCM 1222 / NCTC 11817 / S12)
1 reaction and 1 gene.
The model assigns no subsystems; reactions are grouped by the KEGG pathway of their KEGG reaction, so a group may be only a fragment of its pathway. Arrows are two-way because the pipeline did not curate directions.

reaction | equation | compartment | EC | gene rule | PMID
MNXR5009_i: dTDPglucose 4,6-hydro-lyase | H2O + dTDP-4-dehydro-6-deoxy-alpha-D-glucose ⇌ dTDP-alpha-D-glucose | intracellular | 4.2.1.46 | Blon_2390 | -